modelPOA (euba/BacArena): beta-Alanine metabolism
Organism: Pseudomonas aeruginosa PAO1
3 reactions and 4 genes.

1. L-Aspartate-4-semialdehyde:NADP+ oxidoreductase (phosphorylating) (RR03822)
   NADP+ + Orthophosphate + L-Aspartate 4-semialdehyde <-> H+ + NADPH + 4-Phospho-L-aspartate
   Genes: PA3116 or asd [PA3117]

2. (S)-Dihydroorotate:fumarate oxidoreductase (IR10379)
   (S)-Dihydroorotate + Fumarate -> Succinate + Orotate
   Genes: pyrD [PA3050] Closed in the default model.

3. Hexanoyl-[acyl-carrier protein]:oxoacyl- and enoyl-reducing and thioester-hydrolysing) (IR09621)
   H+ + trans-Hex-2-enoyl-[acp] + NADH -> Hexanoyl-[acyl-carrier protein] + NAD+
   Genes: fabI [PA1806]

Genes: PA3116, asd, pyrD, fabI